Citrate cycle (TCA cycle) in an organism or community that the file does not name
Subsystem of 355277.4.JB197 (O2U/Lepto-Gluc-Metab), a genome-scale metabolic model of an organism or community that the file does not name. It holds 12 reactions and 17 genes.
The model file names no subsystems; reactions are grouped by the subsystem or pathway that their identifiers have in BiGG, VMH, KEGG or MetaCyc, so a group may be only a fragment of its pathway.
The model names genes by KEGG entries, such as lbj:LBJ_2273. These are probably homologs, not this organism's own genes.

1. Succinate Thiokinase (rxn28991_c), EC 6.2.1.5
   ATP + CoA + Succinate <-> ADP + Phosphate + Succinyl-CoA  (cytosol)
   Genes: lbj:LBJ_2273 or lbj:LBJ_2274

2. 2-oxoacid dehydrogenase family protein (rxn31235_c), EC 2.3.1.61
   Succinyl-CoA + Dihydrolipoamide-E <-> S-Succinyldihydrolipoamide-E + CoA  (cytosol)
   Genes: lbj:LBJ_2125 or mmob:F6R98_02375

3. 2-oxoglutarate dehydrogenase E1 component, putative / oxoglutarate decarboxylase, putative / alpha-ketoglutaric dehydrogenase, putative (rxn31243_c), EC 1.2.4.2
   3-Carboxy-1-hydroxypropyl-ThPP + Enzyme N6-(lipoyl)lysine <-> TPP + S-Succinyldihydrolipoamide-E  (cytosol)
   Genes: lbj:LBJ_2123

4. 2-Oxoglutarate Dehydrogenase E1 Component, Putative / Oxoglutarate Decarboxylase, Putative / Alpha-Ketoglutaric Dehydrogenase, Putative (rxn31217_c), EC 1.2.4.2
   2-Oxoglutarate + TPP + H+ -> 3-Carboxy-1-hydroxypropyl-ThPP + CO2  (cytosol)
   Genes: lbj:LBJ_2123

5. Fumarate Hydratase (rxn33856_c), EC 4.2.1.2
   L-Malate <-> Fumarate + H2O  (cytosol)
   Genes: lbj:LBJ_0153

6. Complex_II (rxn30643_c), EC 1.3.5.1
   Succinate + Q <-> Fumarate + QH2  (cytosol)
   Genes: caba:SBC2_75270 or lbj:LBJ_1503 or lbj:LBJ_1505 or lbj:LBJ_1504

7. Malate Dehydrogenase (Nad) (rxn34245_c), EC 1.1.1.299, 1.1.1.37
   NAD + L-Malate <-> NADH + Oxaloacetate + H+  (cytosol)
   Genes: lbj:LBJ_1874

8. Citrate Synthase (rxn34204_c), EC 2.3.3.1, 2.3.3.16, 2.3.3.3
   H2O + Acetyl-CoA + Oxaloacetate -> Citrate + CoA + H+  (cytosol)
   Genes: lbj:LBJ_0747 or lbj:LBJ_2538

9. Aconitate Hydratase (rxn33231_c), EC 4.2.1.3, 4.2.1.4
   Citrate <-> H2O + cis-Aconitate  (cytosol)
   Genes: hyf:DTO96_101282 or lbj:LBJ_4240

10. Aconitate Hydratase, Cytoplasmic, Putative / Citrate Hydro-Lyase/Aconitase, Putative (rxn34304_c), EC 4.2.1.3
   cis-Aconitate + H2O <-> Isocitrate  (cytosol)
   Genes: hyf:DTO96_101282 or lbj:LBJ_4240

11. Isocitrate:Nadp+ Oxidoreductase (rxn32171_c), EC 1.1.1.42
   NADP + Isocitrate <-> NADPH + H+ + Oxalosuccinate  (cytosol)
   Genes: lbj:LBJ_2800 or lbj:LBJ_0210

12. IDH (ambiguous) (rxn25051_c), EC 1.1.1.42, 4.1.1.-
   Oxalosuccinate + H+ -> CO2 + 2-Oxoglutarate  (cytosol)
   Genes: lbj:LBJ_2800 or lbj:LBJ_0210

Genes: lbj:LBJ_2125, mmob:F6R98_02375, lbj:LBJ_2273, lbj:LBJ_2274, lbj:LBJ_0747, lbj:LBJ_2538, lbj:LBJ_0153, caba:SBC2_75270, lbj:LBJ_1503, lbj:LBJ_1505, lbj:LBJ_1504, lbj:LBJ_1874, hyf:DTO96_101282, lbj:LBJ_4240, lbj:LBJ_2123, lbj:LBJ_2800, lbj:LBJ_0210